One subsystem of Listeria innocua Clip11262 (ModelSEED/ProjectNotebooks), a genome-scale metabolic model of Listeria innocua Clip11262: 7 reactions and 7 genes.
The model file names no subsystems; reactions are grouped by the subsystem or pathway that their identifiers have in BiGG, VMH, KEGG or MetaCyc, so a group may be only a fragment of its pathway.

1. ATP:thiamin pyrophosphotransferase, EC 2.7.6.2
   ATP + Thiamin <-> AMP + TPP  (cytosol)
   Genes: peg_1918

2. Thiamin hydrolase, EC 3.5.99.2
   Thiamin + H2O <-> H+ + Toxopyrimidine + 4-Methyl-5--2-hydroxyethyl-thiazole  (cytosol)
   Genes: peg_338

3. ATP:4-amino-5-hydroxymethyl-2-methylpyrimidine 5-phosphotransferase, EC 2.7.1.49
   ATP + Toxopyrimidine <-> ADP + 4-Amino-5-phosphomethyl-2-methylpyrimidine  (cytosol)
   Genes: peg_663 or peg_340

4. ATP:4-amino-2-methyl-5-phosphomethylpyrimidine phosphotransferase, EC 2.7.4.7
   ATP + 4-Amino-5-phosphomethyl-2-methylpyrimidine <-> ADP + 4-Amino-2-methyl-5-diphosphomethylpyrimidine  (cytosol)
   Genes: peg_663 or peg_340

5. 2-Methyl-4-amino-5-hydroxymethylpyrimidine-diphosphate:4-methyl-5-, EC 2.5.1.3
   H+ + 4-Amino-2-methyl-5-diphosphomethylpyrimidine + 4-Methyl-5--2-phosphoethyl-thiazole <-> Thiamine phosphate + PPi  (cytosol)
   Genes: peg_341

6. ATP:4-methyl-5-(2-hydroxyethyl)-thiazole 2-phosphotransferase, EC 2.7.1.50
   ATP + 4-Methyl-5--2-hydroxyethyl-thiazole <-> ADP + 4-Methyl-5--2-phosphoethyl-thiazole  (cytosol)
   Genes: peg_339

7. 1-Deoxy-D-xylulose-5-phosphate pyruvate-lyase (carboxylating), EC 2.2.1.7
   H+ + Glyceraldehyde3-phosphate + Pyruvate -> CO2 + 1-deoxy-D-xylulose5-phosphate  (cytosol)
   Genes: peg_1391

Genes: peg_341, peg_339, peg_1918, peg_338, peg_1391, peg_663, peg_340

Subsystem: Thiamine metabolism